One subsystem of model (mjenior/Klebsiella_2021), a genome-scale metabolic model of Klebsiella pneumoniae subsp. pneumoniae MGH 78578: 5 reactions and 1 gene.
The model file names no subsystems; reactions are grouped by the subsystem or pathway that their identifiers have in BiGG, VMH, KEGG or MetaCyc, so a group may be only a fragment of its pathway.

- Adenosine [extracellular space] -> Adenosine [periplasm]. Adenosine transport via diffusion (extracellular to periplasm), encoded by tsx [KPN_00363].
- Deoxycytidine [extracellular space] -> Deoxycytidine [periplasm]. Deoxycytidine transport via diffusion (extracellular to periplasm), encoded by tsx [KPN_00363].
- Deoxyadenosine [extracellular space] -> Deoxyadenosine [periplasm]. Deoxyadenosine transport via diffusion (extracellular to periplasm), encoded by tsx [KPN_00363].
- Inosine [extracellular space] -> Inosine [periplasm]. Inosine transport via diffusion (extracellular to periplasm), encoded by tsx [KPN_00363].
- Uridine [extracellular space] <-> Uridine [periplasm]. Uridine transport via diffusion (extracellular to periplasm), encoded by tsx [KPN_00363].

Subsystem: Transport, Outer Membrane